EMBL GEMs Eubacterium hallii DSM 3353: Nucleotide Salvage Pathway
Organism: Eubacterium hallii DSM 3353
67 reactions and 39 genes.
The model file names no subsystems; reactions are grouped by the subsystem or pathway that their identifiers have in BiGG, VMH, KEGG or MetaCyc, so a group may be only a fragment of its pathway.

1. Adenylate kinase (ADK1), EC 2.7.4.3
   AMP + ATP ⇌ 2 ADP  (cytosol)
   Genes: KDJ91_RS03105

2. Adentylate kinase (GTP) (ADK3), EC 2.7.4.4
   AMP + GTP ⇌ ADP + GDP  (cytosol)
   Genes: KDJ91_RS03105

3. Adenylate cyclase (ADNCYC), EC 4.6.1.1
   ATP → CAMP + Diphosphate  (cytosol)
   Genes: KDJ91_RS03775 or cyaB

4. 3',5'-cyclic-nucleotide phosphodiesterase (PDE1), EC 3.1.4.53
   CAMP + H2O → AMP + H+  (cytosol)
   Genes: KDJ91_RS09515

5. Adenosine kinase (ADNK1), EC 2.7.1.74
   Adenosine + ATP → ADP + AMP + H+  (cytosol)
   Genes: KDJ91_RS03105

6. ADPribose diphosphatase (ADPRDP), EC 3.6.1.13
   ADPribose + H2O → AMP + 2 H+ + Alpha-D-Ribose 5-phosphate  (cytosol)
   Genes: WP_005344112.1 or WP_005344759.1 or KDJ91_RS08615

7. ATP amine hydrolysis (spontaneous) (ATPHs), EC 3.5.4.18
   ATP + H+ + H2O → ITP + Ammonium  (cytosol)
   Genes: none (spontaneous)

8. Adentylate kinase (ITP) (ADK4)
   AMP + ITP ⇌ ADP + IDP  (cytosol)
   Genes: KDJ91_RS03105

9. Nucleoside-triphosphatase (ITP) (NTP10), EC 3.6.1.5
   H2O + ITP → H+ + IDP + Phosphate  (cytosol)
   Genes: rsgA

10. Nucleoside triphosphate pyrophosphorylase (itp) (NTPP9), EC 3.6.1.8
   H2O + ITP → H+ + IMP + Diphosphate  (cytosol)
   Genes: KDJ91_RS01100 or KDJ91_RS13155

11. Cytosine deaminase (CSND), EC 3.5.4.1
   Cytosine + H+ + H2O → Ammonium + Uracil  (cytosol)

12. Pyrimidine-nucleoside phosphorylase (uracil) (PYNP2r), EC 2.4.2.3
   Phosphate + Uridine ⇌ Alpha-D-Ribose 1-phosphate + Uracil  (cytosol)

13. Purine-nucleoside phosphorylase (Adenosine) (PUNP1), EC 2.4.2.1
   Adenosine + Phosphate ⇌ Adenine + Alpha-D-Ribose 1-phosphate  (cytosol)

14. Adenine phosphoribosyltransferase (ADPT), EC 2.4.2.8
   Adenine + 5-Phospho-alpha-D-ribose 1-diphosphate → AMP + Diphosphate  (cytosol)
   Genes: KDJ91_RS06210

15. Uracil phosphoribosyltransferase (UPPRT), EC 2.4.2.9
   5-Phospho-alpha-D-ribose 1-diphosphate + Uracil → Diphosphate + UMP  (cytosol)
   Genes: upp

16. 5'-nucleotidase (UMP) (NTD2), EC 3.1.3.5
   H2O + UMP → Phosphate + Uridine  (cytosol)
   Genes: WP_044921804.1

17. UMP kinase (UMPK), EC 2.7.4.4
   ATP + UMP ⇌ ADP + UDP  (cytosol)
   Genes: pyrH or cmk

18. Cytidylate kinase (CMP) (CYTK1), EC 2.7.4.25
   ATP + CMP ⇌ ADP + CDP  (cytosol)
   Genes: cmk

19. Pyruvate kinase(4) (PYK4), EC 2.7.1.40
   CDP + H+ + Phosphoenolpyruvate → CTP + Pyruvate  (cytosol)

20. Nucleoside-triphosphatase (CTP) (NTP5), EC 3.6.1.5
   CTP + H2O → CDP + H+ + Phosphate  (cytosol)
   Genes: rsgA

21. Ribonucleoside-diphosphate reductase (CDP) (RNDR3), EC 1.17.4.1
   CDP + Reduced thioredoxin → DCDP + H2O + Oxidized thioredoxin  (cytosol)
   Genes: trxA

22. Cytidylate kinase (dCMP) (CYTK2), EC 2.7.4.25
   ATP + DCMP ⇌ ADP + DCDP  (cytosol)
   Genes: cmk

23. Nucleoside triphosphate pyrophosphorylase (ctp) (NTPP4), EC 3.6.1.8
   CTP + H2O → CMP + H+ + Diphosphate  (cytosol)
   Genes: KDJ91_RS07990 or KDJ91_RS01100 or KDJ91_RS10825

24. Ribonucleoside triphosphate reductase  CTP (RNTR3), EC 1.17.4.2
   CTP + Reduced thioredoxin → DCTP + H2O + Oxidized thioredoxin  (cytosol)
   Genes: nrdD

25. Nucleoside triphosphate pyrophosphorylase (dctp) (NTPP3), EC 3.6.1.65
   DCTP + H2O → DCMP + H+ + Diphosphate  (cytosol)
   Genes: KDJ91_RS07990 or KDJ91_RS01100 or KDJ91_RS10825

26. 5'-nucleotidase (dCMP) (NTD3), EC 3.1.3.89
   DCMP + H2O → Deoxycytidine + Phosphate  (cytosol)

27. Deoxycytidine deaminase (DCYTD), EC 3.5.4.5
   Deoxycytidine + H+ + H2O → Deoxyuridine + Ammonium  (cytosol)

28. Deoxyuridine kinase (ATP:Deoxyuridine) (DURIK1), EC 2.7.1.21
   ATP + Deoxyuridine → ADP + DUMP + H+  (cytosol)

29. 5'-nucleotidase (dUMP) (NTD1), EC 3.1.3.89
   DUMP + H2O → Deoxyuridine + Phosphate  (cytosol)
   Genes: WP_044921804.1

30. Thymidylate synthase (TMDS), EC 2.1.1.45
   DUMP + 5,10-Methylenetetrahydrofolate → 7,8-Dihydrofolate + DTMP  (cytosol)
   Genes: thyA

31. DTMP kinase (DTMPK), EC 2.7.4.9
   ATP + DTMP ⇌ ADP + DTDP  (cytosol)
   Genes: WP_005344553.1

32. Nucleoside-diphosphate kinase (ATP:dTDP) (NDPK4), EC 2.7.4.6
   ATP + DTDP ⇌ ADP + DTTP  (cytosol)

33. Nucleoside triphosphate pyrophosphorylase (dttp) (NTPP7), EC 3.6.1.19
   DTTP + H2O → DTMP + H+ + Diphosphate  (cytosol)
   Genes: KDJ91_RS01100 or KDJ91_RS10825

34. 5'-nucleotidase (dTMP) (NTD5), EC 3.1.3.89
   DTMP + H2O → Phosphate + Thymidine  (cytosol)
   Genes: WP_044921804.1

35. Thymidine kinase (ATP:thymidine) (TMDK1), EC 2.7.1.21
   ATP + Thymidine → ADP + DTMP + H+  (cytosol)

36. Uridylate kinase (dUMP) (URIDK2r), EC 2.7.4.9
   ATP + DUMP ⇌ ADP + DUDP  (cytosol)
   Genes: WP_005344553.1 or pyrH or cmk

37. Nucleoside-diphosphate kinase (ATP:dUDP) (NDPK6), EC 2.7.4.6
   ATP + DUDP ⇌ ADP + DUTP  (cytosol)

38. DUTP diphosphatase (DUTPDP), EC 3.6.1.23
   DUTP + H2O → DUMP + H+ + Diphosphate  (cytosol)
   Genes: KDJ91_RS12190 or KDJ91_RS10825

39. Diguanylate cyclase (DGUNC)
   2 GTP → 2 Diphosphate + Cyclic diguanosine monophosphate  (cytosol)
   Genes: WP_005343529.1 or KDJ91_RS09690 or KDJ91_RS09560 or KDJ91_RS09555 or WP_005347700.1 or KDJ91_RS05500 or KDJ91_RS15815 or KDJ91_RS02160 or KDJ91_RS07925 or WP_081452255.1

40. GTP amine hydrolysis (spontaneous) (GTPHs)
   GTP + H+ + H2O → Ammonium + XTP  (cytosol)
   Genes: none (spontaneous)

41. Nucleoside triphosphate pyrophosphorylase (xtp) (NTPP11), EC 3.6.1.66
   H2O + XTP → H+ + Diphosphate + Xanthosine 5'-phosphate  (cytosol)
   Genes: KDJ91_RS13155

42. Guanylate cyclase (GUACYC), EC 4.6.1.2
   GTP → 3',5'-Cyclic GMP + Diphosphate  (cytosol)
   Genes: KDJ91_RS03775

43. 3',5'-cyclic-nucleotide phosphodiesterase (PDE4), EC 3.1.4.35
   3',5'-Cyclic GMP + H2O → GMP + H+  (cytosol)
   Genes: KDJ91_RS09515

44. Guanylate kinase (GMP:ATP) (GK1), EC 2.7.4.8
   ATP + GMP ⇌ ADP + GDP  (cytosol)
   Genes: gmk

45. Guanine phosphoribosyltransferase (GUAPRT), EC 2.4.2.8
   Guanine + 5-Phospho-alpha-D-ribose 1-diphosphate → GMP + Diphosphate  (cytosol)
   Genes: hpt or KDJ91_RS06210

46. Hypoxanthine dehydrogenase (HXAND), EC 1.17.1.4
   H2O + Hypoxanthine + NAD+ → H+ + NADH + Xanthine  (cytosol)
   Genes: KDJ91_RS08865 or KDJ91_RS09885

47. Xanthine dehydrogenase (XAND), EC 1.17.1.4
   H2O + NAD+ + Xanthine → H+ + NADH + Urate  (cytosol)
   Genes: KDJ91_RS08865 or KDJ91_RS09885

48. Xanthine phosphoribosyltransferase (XPPT), EC 2.4.2.8
   5-Phospho-alpha-D-ribose 1-diphosphate + Xanthine → Diphosphate + Xanthosine 5'-phosphate  (cytosol)
   Genes: KDJ91_RS09870

49. Hypoxanthine phosphoribosyltransferase (Hypoxanthine) (HXPRT), EC 2.4.2.8
   Hypoxanthine + 5-Phospho-alpha-D-ribose 1-diphosphate → IMP + Diphosphate  (cytosol)
   Genes: hpt

50. Linear diguanylate phosphodiesterase (LDGUNPD)
   H2O + 5-Phosphoguanylyl(3->5)guanosine → 2 GMP + H+  (cytosol)

51. Nucleoside-diphosphate kinase (ATP:UDP) (NDPK2), EC 2.7.4.6
   ATP + UDP ⇌ ADP + UTP  (cytosol)

52. Nucleoside triphosphate pyrophosphorylase (utp) (NTPP8), EC 3.6.1.8
   H2O + UTP → H+ + Diphosphate + UMP  (cytosol)
   Genes: KDJ91_RS01100

53. Ribonucleoside triphosphate reductase  UTP (RNTR4), EC 1.17.4.2
   Reduced thioredoxin + UTP → DUTP + H2O + Oxidized thioredoxin  (cytosol)
   Genes: nrdD

54. Nicotinate-nucleotide adenylyltransferase (NNATr), EC 2.7.7.18
   ATP + H+ + Nicotinate D-ribonucleotide ⇌ Deamino-NAD+ + Diphosphate  (cytosol)
   Genes: nadD

55. Nucleoside-triphosphatase (GTP) (NTP3), EC 3.6.5.6
   GTP + H2O → GDP + H+ + Phosphate  (cytosol)
   Genes: rsgA

56. Nucleoside triphosphate pyrophosphorylase (gtp) (NTPP2), EC 3.6.1.8
   GTP + H2O → GMP + H+ + Diphosphate  (cytosol)
   Genes: KDJ91_RS01100 or WP_005344759.1

57. Nucleoside triphosphate pyrophosphorylase (atp) (NTPP6), EC 3.6.1.8
   ATP + H2O → AMP + H+ + Diphosphate  (cytosol)
   Genes: KDJ91_RS01100

58. Ribonucleoside-diphosphate reductase (ADP) (RNDR1), EC 1.17.4.1
   ADP + Reduced thioredoxin → DADP + H2O + Oxidized thioredoxin  (cytosol)
   Genes: trxA

59. Deoxyadenylate kinase (DADK), EC 2.7.4.3
   ATP + DAMP ⇌ ADP + DADP  (cytosol)
   Genes: KDJ91_RS03105 or KDJ91_RS00555

60. Ribonucleoside-diphosphate reductase (GDP) (RNDR2), EC 1.17.4.1
   GDP + Reduced thioredoxin → DGDP + H2O + Oxidized thioredoxin  (cytosol)
   Genes: trxA

61. Deoxyguanylate kinase (dGMP:ATP) (DGK1), EC 2.7.4.8
   ATP + DGMP ⇌ ADP + DGDP  (cytosol)
   Genes: gmk

62. Nucleoside-diphosphate kinase (ATP:dGDP) (NDPK5), EC 2.7.4.6
   ATP + DGDP ⇌ ADP + DGTP  (cytosol)

63. Nucleoside triphosphate pyrophosphorylase (dgtp) (NTPP1), EC 3.6.1.19
   DGTP + H2O → DGMP + H+ + Diphosphate  (cytosol)
   Genes: KDJ91_RS01100 or WP_005344759.1

64. Ribonucleoside-diphosphate reductase (UDP) (RNDR4), EC 1.17.4.1
   Reduced thioredoxin + UDP → DUDP + H2O + Oxidized thioredoxin  (cytosol)
   Genes: trxA

65. Ribonucleoside triphosphate reductase  ATP (RNTR1), EC 1.17.4.2
   ATP + Reduced thioredoxin → DATP + H2O + Oxidized thioredoxin  (cytosol)
   Genes: nrdD

66. Nucleoside triphosphate pyrophosphorylase (datp) (NTPP5), EC 3.6.1.19
   DATP + H2O → DAMP + H+ + Diphosphate  (cytosol)
   Genes: KDJ91_RS01100

67. Ribonucleoside triphosphate reductase  GTP (RNTR2), EC 1.17.4.2
   GTP + Reduced thioredoxin → DGTP + H2O + Oxidized thioredoxin  (cytosol)
   Genes: nrdD